One subsystem of Thermotoga_maritima_MSB8_GCF_000008545.1 (wupeng1998/PEAR), a genome-scale metabolic model of Thermotoga maritima MSB8: 13 reactions and 13 genes.
The model file names no subsystems; reactions are grouped by the subsystem or pathway that their identifiers have in BiGG, VMH, KEGG or MetaCyc, so a group may be only a fragment of its pathway.

1. Formimidoyltransferase cyclodeaminase, EC 2.1.2.5, 4.3.1.4
   N-Formimidoyl-L-glutamate + H+ + 5,6,7,8-Tetrahydrofolate => 5-Formiminotetrahydrofolate + L-Glutamate  (cytosol)
   Genes: WP_004080786.1

2. Histidinol-phosphate transaminase, EC 2.6.1.9
   L-Glutamate + 3-(Imidazol-4-yl)-2-oxopropyl phosphate => 2-Oxoglutarate + L-Histidinol phosphate  (cytosol)
   Genes: WP_004080482.1

3. Histidinol-phosphatase, EC 3.1.3.15, 4.2.1.19
   H2O + L-Histidinol phosphate => L-Histidinol + Phosphate  (cytosol)
   Genes: WP_004080859.1

4. Histidinol dehydrogenase, EC 1.1.1.23
   H2O + L-Histidinol + 2 Nicotinamide adenine dinucleotide => 3 H+ + L-Histidine + 2 Nicotinamide adenine dinucleotide - reduced  (cytosol)
   Genes: WP_004080480.1

5. Histidinol dehydrogenase step (Histidinal forming)
   L-Histidinol + Nicotinamide adenine dinucleotide <=> H+ + L-histidinal + Nicotinamide adenine dinucleotide - reduced  (cytosol)
   Genes: WP_004080480.1

6. Histidinol dehydrogenase (histidine forming)
   H2O + L-histidinal + Nicotinamide adenine dinucleotide => 2 H+ + L-Histidine + Nicotinamide adenine dinucleotide - reduced  (cytosol)
   Genes: WP_004080480.1

7. Phosphoribosylpyrophosphate synthetase, EC 2.7.6.1
   ATP + Alpha-D-Ribose 5-phosphate <=> AMP + H+ + 5-Phospho-alpha-D-ribose 1-diphosphate  (cytosol)
   Genes: WP_004082104.1

8. ATP phosphoribosyltransferase, EC 2.4.2.17
   ATP + 5-Phospho-alpha-D-ribose 1-diphosphate => Diphosphate + 1-(5-Phosphoribosyl)-ATP  (cytosol)
   Genes: WP_004080478.1 and WP_010865251.1

9. Phosphoribosyl-ATP pyrophosphatase, EC 3.5.4.19, 3.6.1.31
   H2O + 1-(5-Phosphoribosyl)-ATP => H+ + Diphosphate + 1-(5-Phosphoribosyl)-AMP  (cytosol)
   Genes: WP_004080649.1 or WP_004080487.1

10. Phosphoribosyl-AMP cyclohydrolase, EC 3.5.4.19, 3.6.1.31
   H2O + 1-(5-Phosphoribosyl)-AMP => 1-(5-Phosphoribosyl)-5-[(5-phosphoribosylamino)methylideneamino]imidazole-4-carboxamide  (cytosol)
   Genes: WP_004080487.1

11. 1-(5-phosphoribosyl)-5-[(5-phosphoribosylamino)methylideneamino)imidazole-4-carboxamide isomerase, EC 5.3.1.16
   1-(5-Phosphoribosyl)-5-[(5-phosphoribosylamino)methylideneamino]imidazole-4-carboxamide <=> 5-[(5-phospho-1-deoxyribulos-1-ylamino)methylideneamino]-1-(5-phosphoribosyl)imidazole-4-carboxamide  (cytosol)
   Genes: WP_004080485.1

12. Imidazole-glycerol-3-phosphate synthase, EC 2.4.2.-, 4.1.3.-, 4.3.2.10
   L-Glutamine + 5-[(5-phospho-1-deoxyribulos-1-ylamino)methylideneamino]-1-(5-phosphoribosyl)imidazole-4-carboxamide => 5-Amino-1-(5-Phospho-D-ribosyl)imidazole-4-carboxamide + D-erythro-1-(Imidazol-4-yl)glycerol 3-phosphate + L-Glutamate + H+  (cytosol)
   Genes: WP_004080484.1 and WP_004080486.1

13. Imidazoleglycerol-phosphate dehydratase, EC 3.1.3.15, 4.2.1.19
   D-erythro-1-(Imidazol-4-yl)glycerol 3-phosphate => H2O + 3-(Imidazol-4-yl)-2-oxopropyl phosphate  (cytosol)
   Genes: WP_004080483.1

Genes: WP_004080480.1, WP_004080482.1, WP_004080484.1, WP_004080486.1, WP_004080483.1, WP_004080649.1, WP_004080487.1, WP_004080786.1, WP_004080478.1, WP_010865251.1, WP_004080859.1, WP_004080485.1, WP_004082104.1

Subsystem: Histidine metabolism